Fatty acid biosynthesis in Latilactobacillus fuchuensis DSM 14340 = JCM 11249
Subsystem of Lactobacillus fuchuensis DSM 14340 = JCM 11249 (Tjmoutinho/Lactobacillus), a genome-scale metabolic model of Latilactobacillus fuchuensis DSM 14340 = JCM 11249. It holds 20 reactions and 6 genes.
The model file names no subsystems; reactions are grouped by the subsystem or pathway that their identifiers have in BiGG, VMH, KEGG or MetaCyc, so a group may be only a fragment of its pathway.

1. Dodecanoyl-[acyl-carrier protein]:malonyl-CoA C-acyltransferase(decarboxylating, oxoacyl- and enoyl-reducing) (rxn05324_c), EC 1.3.1.9, 2.3.1.86
   NADH + 2 H+ + (2E)-Dodecenoyl-[acp] -> NAD + Dodecanoyl-ACP  (cytosol)
   Genes: 1423747_._3_._peg_._810

2. dodecanoyl-[acyl-carrier-protein]:malonyl-[acyl-carrier-protein] C-acyltransferase (decarboxylating) (rxn05345_c), EC 2.3.1.179, 2.3.1.180, 2.3.1.41
   Dodecanoyl-ACP + Malonyl-acyl-carrierprotein- -> CO2 + 3-oxotetradecanoyl-acp + ACP  (cytosol)
   Genes: 1423747_._3_._peg_._816 and 1423747_._3_._peg_._820

3. [Acyl-carrier-protein] acetyltransferase (rxn05458_c)
   CoA + H+ + hexadecanoyl-acp <-> Palmitoyl-CoA + ACP  (cytosol)
   Genes: 1423747_._3_._peg_._818

4. Malonyl-CoA:[acyl-carrier-protein] S-malonyltransferase (rxn05465_c), EC 2.3.1.39, 2.3.1.85, 2.3.1.86
   H+ + Malonyl-CoA + ACP <-> CoA + Malonyl-acyl-carrierprotein-  (cytosol)
   Genes: 1423747_._3_._peg_._818

5. butyryl-[acyl-carrier protein]:malonyl-[acyl-carrier-protein] C-acyltransferase (decarboxylating) (rxn05346_c), EC 2.3.1.179, 2.3.1.180, 2.3.1.41
   Butyryl-ACP + Malonyl-acyl-carrierprotein- -> CO2 + 3-Oxohexanoyl-[acp] + ACP  (cytosol)
   Genes: 1423747_._3_._peg_._816 and 1423747_._3_._peg_._820

6. acetyl-CoA:[acyl-carrier-protein] S-acetyltransferase (rxn05349_c), EC 2.3.1.179, 2.3.1.180, 2.3.1.38
   Acetyl-CoA + ACP <-> CoA + Acetyl-ACP  (cytosol)
   Genes: 1423747_._3_._peg_._816 and 1423747_._3_._peg_._820

7. Acyl-[acyl-carrier-protein]:malonyl-[acyl-carrier-protein] C-acyltransferase (decarboxylating) (rxn05347_c), EC 2.3.1.179, 2.3.1.180, 2.3.1.41
   Malonyl-acyl-carrierprotein- + Acetyl-ACP -> CO2 + Acetoacetyl-ACP + ACP  (cytosol)
   Genes: 1423747_._3_._peg_._816 and 1423747_._3_._peg_._820

8. hexanoyl-[acyl-carrier protein]:malonyl-[acyl-carrier-protein] C-acyltransferase (decarboxylating) (rxn05350_c), EC 2.3.1.179, 2.3.1.180, 2.3.1.41
   H+ + Hexanoyl-ACP + Malonyl-acyl-carrierprotein- -> CO2 + 3-oxooctanoyl-acp + ACP  (cytosol)
   Genes: 1423747_._3_._peg_._816 and 1423747_._3_._peg_._820

9. Decanoyl-[acyl-carrier protein]:malonyl-[acyl-carrier-protein] C-acyltransferase (decarboxylating) (rxn05348_c), EC 2.3.1.179, 2.3.1.180, 2.3.1.41
   Decanoyl-ACP + Malonyl-acyl-carrierprotein- -> CO2 + 3-oxododecanoyl-acp + ACP  (cytosol)
   Genes: 1423747_._3_._peg_._816 and 1423747_._3_._peg_._820

10. Tetradecanoyl-[acyl-carrier protein]:malonyl-[acyl-carrier-protein] C-acyltransferase (decarboxylating) (rxn05344_c), EC 2.3.1.179, 2.3.1.180, 2.3.1.41
   Myristoyl-ACP + Malonyl-acyl-carrierprotein- -> CO2 + 3-oxohexadecanoyl-acp + ACP  (cytosol)
   Genes: 1423747_._3_._peg_._816 and 1423747_._3_._peg_._820

11. Octanoyl-[acyl-carrier protein]:malonyl-[acyl-carrier-protein] C-acyltransferase (decarboxylating) (rxn05343_c), EC 2.3.1.179, 2.3.1.180, 2.3.1.41
   Octanoyl-ACP + Malonyl-acyl-carrierprotein- -> CO2 + 3-oxodecanoyl-acp + ACP  (cytosol)
   Genes: 1423747_._3_._peg_._816 and 1423747_._3_._peg_._820

12. Decanoyl-[acyl-carrier protein]:malonyl-CoA C-acyltransferase(decarboxylating, oxoacyl- and enoyl-reducing) (rxn05327_c), EC 1.3.1.9, 2.3.1.86
   NADH + 2 H+ + (2E)-Decenoyl-[acp] -> NAD + Decanoyl-ACP  (cytosol)
   Genes: 1423747_._3_._peg_._810

13. Butyryl-[acyl-carrier protein]:malonyl-CoA C-acyltransferase(decarboxylating, oxoacyl- and enoyl-reducing) (rxn05322_c), EC 1.3.1.9, 2.3.1.86
   NADH + 2 H+ + But-2-enoyl-[acyl-carrier protein] -> NAD + Butyryl-ACP  (cytosol)
   Genes: 1423747_._3_._peg_._810

14. rxn07579 (rxn07579_c), EC 1.3.1.-, 1.3.1.9
   NADH + H+ + (2E)-Octadecenoyl-[acp] <-> NAD + Stearoyl-[acyl-carrier protein]  (cytosol)
   Genes: 1423747_._3_._peg_._810

15. Octanoyl-[acyl-carrier protein]:malonyl-CoA C-acyltransferase(decarboxylating, oxoacyl- and enoyl-reducing) (rxn05325_c), EC 1.3.1.9, 2.3.1.86
   NADH + H+ + (2E)-Octenoyl-[acp] -> NAD + Octanoyl-ACP  (cytosol)
   Genes: 1423747_._3_._peg_._810

16. Palmitate:CoA ligase (AMP-forming) (rxn00947_c), EC 6.2.1.3
   ATP + CoA + Palmitate -> PPi + AMP + H+ + Palmitoyl-CoA  (cytosol)
   Genes: 1423747_._3_._peg_._283

17. Acetyl-CoA:carbon-dioxide ligase (ADP-forming) (rxn00533_c), EC 6.4.1.2
   ATP + Acetyl-CoA + H2CO3 <-> ADP + Phosphate + H+ + Malonyl-CoA  (cytosol)
   Genes: 1423747_._3_._peg_._1584

18. Hexadecanoyl-[acyl-carrier protein]:malonyl-CoA C-acyltransferase(decarboxylating, oxoacyl- and enoyl-reducing) (rxn05328_c), EC 1.3.1.9, 2.3.1.86
   NADH + H+ + (2E)-Hexadecenoyl-[acp] -> NAD + hexadecanoyl-acp  (cytosol)
   Genes: 1423747_._3_._peg_._810

19. Tetradecanoyl-[acyl-carrier protein]:malonyl-CoA C-acyltransferase(decarboxylating, oxoacyl- and enoyl-reducing) (rxn05323_c), EC 1.3.1.9, 2.3.1.86
   NADH + 2 H+ + (2E)-Tetradecenoyl-[acp] -> NAD + Myristoyl-ACP  (cytosol)
   Genes: 1423747_._3_._peg_._810

20. Hexanoyl-[acyl-carrier protein]:malonyl-CoA C-acyltransferase(decarboxylating, oxoacyl- and enoyl-reducing) (rxn05326_c), EC 1.3.1.9, 2.3.1.86
   NADH + H+ + (2E)-Hexenoyl-[acp] -> NAD + Hexanoyl-ACP  (cytosol)
   Genes: 1423747_._3_._peg_._810

Genes: 1423747_._3_._peg_._816, 1423747_._3_._peg_._820, 1423747_._3_._peg_._810, 1423747_._3_._peg_._818, 1423747_._3_._peg_._283, 1423747_._3_._peg_._1584